Glycosphingolipid biosynthesis-ganglio series in Homo sapiens
Subsystem of blankName (saracardoso/Metabolic_Models), a genome-scale metabolic model of Homo sapiens. It holds 32 reactions and 24 genes.

1. MAR00815, EC 2.4.1.92
   LacCer pool + UDP-N-acetyl-D-galactosamine → GA2 + H+ + UDP  (cytosol)
   Genes: B4GALNT1

2. MAR00816, EC 2.4.1.62
   GA2 + UDP-galactose → GA1 + H+ + UDP  (cytosol)
   Genes: B3GALT4 Closed in the default model.

3. MAR00817, EC 2.4.99.4
   CMP-N-acetylneuraminate + GA1 → CMP + GM1b + H+  (cytosol)
   Genes: ST3GAL1 or ST3GAL4 or ST3GAL2 Closed in the default model.

4. MAR00822, EC 2.4.99.-
   CMP-N-acetylneuraminate + GM1b → CMP + GD1c + H+  (cytosol)
   Genes: ST8SIA5 Closed in the default model.

5. MAR00823, EC 2.4.99.-, 2.4.99.7
   CMP-N-acetylneuraminate + GM1b → CMP + GD1a + H+  (cytosol)
   Genes: ST6GALNAC5 or ST6GALNAC4 or ST6GALNAC6 or ST6GALNAC3 Closed in the default model.

6. MAR00838, EC 3.2.1.18
   GD1a + H2O → GM1 + N-acetylneuraminate  (cytosol)
   Genes: NEU2 or NEU3 or NEU4 or NEU1 Closed in the default model.

7. MAR00830, EC 3.2.1.23
   GM1 + H2O → galactose + GM2  (cytosol)
   Genes: LCT and GLB1L and GLB1 and TMPPE Closed in the default model.

8. MAR00828, EC 3.2.1.52
   GM2 + H2O → GM3 + N-acetylgalactosamine  (cytosol)
   Genes: HEXB or HEXD or HEXA

9. MAR00825, EC 3.2.1.18
   GM3 + H2O → LacCer pool + N-acetylneuraminate  (cytosol)
   Genes: NEU2 or NEU3 or NEU4 or NEU1 Closed in the default model.

10. MAR00824, EC 2.4.99.9
   CMP-N-acetylneuraminate + LacCer pool → CMP + GM3 + H+  (cytosol)
   Genes: ST3GAL5

11. MAR00827, EC 2.4.1.92
   GM3 + UDP-N-acetyl-D-galactosamine → GM2 + H+ + UDP  (cytosol)
   Genes: B4GALNT1

12. MAR00829, EC 2.4.1.62
   GM2 + UDP-galactose → GM1 + H+ + UDP  (cytosol)
   Genes: B3GALT4 Closed in the default model.

13. MAR00837, EC 2.4.99.4
   CMP-N-acetylneuraminate + GM1 → CMP + GD1a + H+  (cytosol)
   Genes: ST3GAL1 or ST3GAL4 or ST3GAL2

14. MAR00839, EC 2.4.99.-
   CMP-N-acetylneuraminate + GD1a → CMP + GT1a + H+  (cytosol)
   Genes: ST8SIA5 Closed in the default model.

15. MAR00854, EC 2.4.99.8
   CMP-N-acetylneuraminate + GT1a → CMP + GQ1b + H+  (cytosol)
   Genes: ST8SIA1

16. MAR00847, EC 3.2.1.18
   GQ1b + H2O → GT1b + N-acetylneuraminate  (cytosol)
   Genes: NEU2 or NEU3 or NEU4 or NEU1

17. MAR00845, EC 3.2.1.18
   GT1b + H2O → GD1b + N-acetylneuraminate  (cytosol)
   Genes: NEU2 or NEU3 or NEU4 or NEU1

18. MAR00844, EC 2.4.99.4
   CMP-N-acetylneuraminate + GD1b → CMP + GT1b + H+  (cytosol)
   Genes: ST3GAL1 or ST3GAL4 or ST3GAL2 Closed in the default model.

19. MAR00846, EC 2.4.99.-
   CMP-N-acetylneuraminate + GT1b → CMP + GQ1b + H+  (cytosol)
   Genes: ST8SIA5 Closed in the default model.

20. MAR00848, EC 2.4.99.-
   CMP-N-acetylneuraminate + GT1b → CMP + GQ1balpha + H+  (cytosol)
   Genes: ST6GALNAC6

21. MAR00853, EC 2.4.99.8
   CMP-N-acetylneuraminate + GD1a → CMP + GT1b + H+  (cytosol)
   Genes: ST8SIA1

22. MAR00852, EC 2.4.99.8
   CMP-N-acetylneuraminate + GM1 → CMP + GD1b + H+  (cytosol)
   Genes: ST8SIA1

23. MAR00850, EC 3.2.1.18
   GM2 + H2O → GA2 + N-acetylneuraminate  (cytosol)
   Genes: NEU2 or NEU3 or NEU4 or NEU1 Closed in the default model.

24. MAR00821, EC 3.2.1.52
   GA2 + H2O → LacCer pool + N-acetylgalactosamine  (cytosol)
   Genes: HEXB or HEXD or HEXA

25. MAR00849, EC 2.4.99.9
   CMP-N-acetylneuraminate + GA2 → CMP + GM2 + H+  (cytosol)
   Genes: ST6GALNAC2 or ST3GAL5 Closed in the default model.

26. MAR00851, EC 2.4.99.8
   CMP-N-acetylneuraminate + GM2 → CMP + GD2 + H+  (cytosol)
   Genes: ST8SIA1

27. MAR00843, EC 2.4.1.62
   GD2 + UDP-galactose → GD1b + H+ + UDP  (cytosol)
   Genes: B3GALT4

28. MAR00841, EC 2.4.99.8
   CMP-N-acetylneuraminate + GM3 → CMP + GD3 + H+  (cytosol)
   Genes: ST8SIA1

29. MAR00842, EC 2.4.1.92
   GD3 + UDP-N-acetyl-D-galactosamine → GD2 + H+ + UDP  (cytosol)
   Genes: B4GALNT1 Closed in the default model.

30. MAR00855, EC 2.4.99.8, 2.4.99.-
   CMP-N-acetylneuraminate + GD3 → CMP + GT3 + H+  (cytosol)
   Genes: ST8SIA5 or ST8SIA1

31. MAR00819, EC 3.2.1.23
   GA1 + H2O → GA2 + galactose  (cytosol)
   Genes: LCT and GLB1L and GLB1 and TMPPE Closed in the default model.

32. MAR00820, EC 2.4.99.9
   CMP-N-acetylneuraminate + GA1 → CMP + GM1 + H+  (cytosol)
   Genes: ST3GAL5

Genes: B4GALNT1, B3GALT4, ST3GAL1, ST3GAL4, ST3GAL2, LCT, GLB1L, GLB1, TMPPE, ST3GAL5, HEXB, HEXD, HEXA, ST8SIA5, ST6GALNAC5, ST6GALNAC4, ST6GALNAC6, ST6GALNAC3, NEU2, NEU3, NEU4, NEU1, ST8SIA1, ST6GALNAC2